Path2Models BMID000000142249: Polyketide sugar unit biosynthesis
Organism: Bacillus subtilis subsp. subtilis 6051-HGW
4 reactions and 4 genes.
The model assigns no subsystems; reactions are grouped by the KEGG pathway of their KEGG reaction, so a group may be only a fragment of its pathway. Arrows are two-way because the pipeline did not curate directions.

reaction | equation | compartment | EC | gene rule | PMID
dTDP-6-deoxy-L-talose:NADP+ 4-oxidoreductase | H(+) + dTDP-4-dehydro-6-deoxy-L-mannose(2-) + NADPH ⇌ NADP(+) + dTDP-6-deoxy-beta-L-mannose | intracellular | 1.1.1.133, 1.1.1.134 | BSU6051_37820 | -
dTDP-4-dehydro-6-deoxy-D-glucose 3,5-epimerase | dTDP-4-dehydro-6-deoxy-L-mannose(2-) ⇌ dTDP-4-dehydro-6-deoxy-alpha-D-glucose | intracellular | 5.1.3.13 | BSU6051_37810 | -
dTDPglucose 4,6-hydro-lyase | H2O + dTDP-4-dehydro-6-deoxy-alpha-D-glucose ⇌ dTDP-alpha-D-glucose | intracellular | 4.2.1.46 | BSU6051_37830 | -
dTTP:alpha-D-glucose-1-phosphate thymidylyltransferase | H(+) + diphosphate(3-) + dTDP-alpha-D-glucose ⇌ H(+) + dTTP(3-) + alpha-D-glucose 1-phosphate(2-) | intracellular | 2.7.7.24, 2.7.7.33 | BSU6051_37840 | -

Genes: BSU6051_37820, BSU6051_37810, BSU6051_37830, BSU6051_37840